Cardiolipin Biosynthesis CL(a-13:0/i-16:0/i-13:0/i-17:0)[rac] (SMP0567797)

Organism: Bos taurus
Category: Metabolite Pathway / Metabolic
Propagated by homology from SMP0439995

Summary:
Cardiolipin (CL) is an important component of the inner mitochondrial membrane where it constitutes about 20% of the total lipid composition. It is essential for the optimal function of numerous enzymes that are involved in mitochondrial energy metabolism (Wikipedia). Cardiolipin biosynthesis occurs mainly in the mitochondria, but there also exists an alternative synthesis route for CDP-diacylglycerol that takes place in the endoplasmic reticulum. This second route may supplement this pathway. All membrane-localized enzymes are coloured dark green in the image. First, dihydroxyacetone phosphate (or glycerone phosphate) from glycolysis is used by the cytosolic enzyme glycerol-3-phosphate dehydrogenase [NAD(+)] to synthesize sn-glycerol 3-phosphate. Second, the mitochondrial outer membrane enzyme glycerol-3-phosphate acyltransferase esterifies an acyl-group to the sn-1 position of sn-glycerol 3-phosphate to form 1-acyl-sn-glycerol 3-phosphate (lysophosphatidic acid or LPA). Third, the enzyme 1-acyl-sn-glycerol-3-phosphate acyltransferase converts LPA into phosphatidic acid (PA or 1,2-diacyl-sn-glycerol 3-phosphate) by esterifying an acyl-group to the sn-2 position of the glycerol backbone. PA is then transferred to the inner mitochondrial membrane to continue cardiolipin synthesis. Fourth, magnesium-dependent phosphatidate cytidylyltransferase catalyzes the conversion of PA into CDP-diacylglycerol. Fifth, CDP-diacylglycerol--glycerol-3-phosphate 3-phosphatidyltransferase synthesizes phosphatidylglycerophosphate (PGP). Sixth, phosphatidylglycerophosphatase and protein-tyrosine phosphatase dephosphorylates PGP to form phosphatidylglycerol (PG). Last, cardiolipin synthase catalyzes the synthesis of cardiolipin by transferring a phosphatidyl group from a second CDP-diacylglycerol to PG. It requires a divalent metal cation cofactor.

Reactions among these elements:
1. Dihydroxyacetone phosphate + NADH => Glycerol 3-phosphate + NAD; catalysed by Glycerol-3-phosphate dehydrogenase [NAD(+)], cytoplasmic (GPD1)
2. Anteisotridecanoyl-CoA + Glycerol 3-phosphate => Coenzyme A + LysoPA(a-13:0/0:0); catalysed by Glycerol-3-phosphate acyltransferase
3. LysoPA(a-13:0/0:0) + Isohexadecanoyl-CoA => PA(a-13:0/i-16:0) + Coenzyme A; catalysed by 1-Acyl-sn-glycerol-3-phosphate acyltransferase epsilon
4. Cytidine triphosphate + PA(a-13:0/i-16:0) => Pyrophosphate + CDP-DG(a-13:0/i-16:0); catalysed by Phosphatidate cytidylyltransferase 2
5. CDP-DG(a-13:0/i-16:0) + Glycerol 3-phosphate => PGP(a-13:0/i-16:0) + Cytidine monophosphate; catalysed by CDP-diacylglycerol--glycerol-3-phosphate 3-phosphatidyltransferase, mitochondrial

Proteins:
Glycerol-3-phosphate dehydrogenase [NAD(+)], cytoplasmic (GPD1, Q5EA88); Glycerol-3-phosphate dehydrogenase [NAD(+)], cytoplasmic (GPD1, Q2HJE6); Phosphatidate cytidylyltransferase 2 (CDS2, A0JNC1); CDP-diacylglycerol--glycerol-3-phosphate 3-phosphatidyltransferase, mitochondrial (PGS1, Q2KJ28); Glycerol-3-phosphate acyltransferase; 1-Acyl-sn-glycerol-3-phosphate acyltransferase epsilon; Phosphatidylglycerophosphatase and protein-tyrosine phosphatase 1; Cardiolipin synthase

Genes in the diagram:
GPAM, AGPAT4, PTPMT1, CRLS1

Metabolites:
Anteisotridecanoyl-CoA; CDP-DG(a-13:0/i-16:0); CDP-DG(i-13:0/i-17:0); Coenzyme A; Cytidine monophosphate; Cytidine triphosphate; Dihydroxyacetone phosphate; Glycerol 3-phosphate; Hydrogen Ion; Isohexadecanoyl-CoA; LysoPA(a-13:0/0:0); NAD; NADH; PA(a-13:0/i-16:0); PG(16:0/16:0); PGP(a-13:0/i-16:0); Phosphate; Pyrophosphate; Water

References:
PMID 16305752, PMID 16276094, PMID 19393038